One subsystem of 1496.2126.PATRIC.KEGGprot.bhi (csbl/cdifficile_diet_interactions), a genome-scale metabolic model of an organism or community that the file does not name: 7 reactions and 18 genes.
The model file names no subsystems; reactions are grouped by the subsystem or pathway that their identifiers have in BiGG, VMH, KEGG or MetaCyc, so a group may be only a fragment of its pathway.
The model names genes by KEGG entries, such as cdf:CD630_35890. These are probably homologs, not this organism's own genes.

1. ATP:carbamate phosphotransferase, EC 2.7.2.2
   Carbamate + ATP <-> ADP + Carbamoylphosphate  (cytosol)
   Genes: cdf:CD630_35890 or cdf:CD630_35910 or cdf:CD630_35880 or cdf:CD630_35900 or ctc:CTC_01706 or haxi:HAALTHF_04080n

2. Hydroxylamine Reductase (Nadh), EC 1.7.1.10, 1.7.99.1
   Hydroxylamine + NADH + 2 H+ -> H2O + NAD + NH3  (cytosol)
   Genes: cdf:CD630_21680

3. reduced ferredoxin:dinitrogen oxidoreductase (ATP-hydrolysing), EC 1.18.6.1
   N2 + 16 H2O + 16 ATP + 8 Reducedferredoxin <-> H2 + 16 ADP + 16 Phosphate + 2 NH3 + 6 H+ + 8 Oxidizedferredoxin  (cytosol)
   Genes: metf:CFE53_03355 or mzi:HWN40_01995

4. Ferredoxin--Nitrite Reductase, EC 1.7.7.1
   6 Reducedferredoxin + 7 H+ + Nitrite <-> 6 Oxidizedferredoxin + 2 H2O + NH3  (cytosol)
   Genes: cdf:CD630_24310

5. Nitrile aminohydrolase, EC 3.5.5.1, 3.5.5.2, 3.5.5.5
   R-CN + 2 H2O <-> Carboxylic acid + NH3  (cytosol)
   Genes: lrs:PX52LOC_04805 or cdf:CD630_28420

6. ethylnitronate:oxygen 2-oxidoreductase (nitrite-forming), EC 1.13.12.16
   Ethylnitronate + O2 + H+ + FMNH2 <-> H2O + FMN + Acetaldehyde + Nitrite  (cytosol)
   Genes: pdc:CDIF630_02349 or amij:EQM06_11510

7. ammonium-hydroxide:NADP+ oxidoreductase, EC 1.7.1.4
   Nitrite + 3 NADH + 4 H+ -> NH4OH + H2O + 3 NAD  (cytosol)
   Genes: cbj:H04402_01403 or ctc:CTC_02521 or fva:FV113G1_06790 or cad:Curi_c17840

Subsystem: Nitrogen metabolism